AGORA2 Lactococcus lactis subsp lactis KF147: Galactose metabolism
Organism: Lactococcus lactis subsp lactis KF147
6 reactions and 9 genes.
Reactions are grouped by the subsystem they have in other AGORA2 strains.

1. b-galactosidase, EC 3.2.1.23
   H2O + Lactose -> D-Galactose + D-glucose  (cytoplasm)
   Genes: LLKF_RS10855

2. Galactokinase, EC 2.7.1.6
   ATP + D-Galactose -> ADP + D-galactopyranose 1-phosphate + H+  (cytoplasm)
   Genes: LLKF_RS10870 or LLKF_RS11345

3. Galactose-1-Phosphate Uridylyltransferase, EC 2.7.7.10, 2.7.7.64
   D-galactopyranose 1-phosphate + H+ + UTP <-> Diphosphate + UDP-D-galactose(2-)  (cytoplasm)
   Genes: LLKF_RS11340 or LLKF_RS10865 or LLKF_RS04345

4. UDPglucose 4-Epimerase, EC 5.1.3.2
   UDPglucose <-> UDP-D-galactose(2-)  (cytoplasm)
   Genes: LLKF_RS01055 or LLKF_RS10850

5. UDPglucose-Hexose-1-Phosphate Uridylyltransferase, EC 2.7.7.12
   D-galactopyranose 1-phosphate + UDPglucose <-> D-Glucose 1-phosphate + UDP-D-galactose(2-)  (cytoplasm)

6. UTP-Glucose-1-Phosphate Uridylyltransferase, EC 2.7.7.9
   D-Glucose 1-phosphate + H+ + UTP <-> Diphosphate + UDPglucose  (cytoplasm)
   Genes: LLKF_RS07200